Arginine and proline metabolism in Synechococcus elongatus PCC 7942 = FACHB-805
Subsystem of synechococcus_standard (Robaina/cgem_galapagos), a genome-scale metabolic model of Synechococcus elongatus PCC 7942 = FACHB-805. It holds 23 reactions and 1 gene.
The model file names no subsystems; reactions are grouped by the subsystem or pathway that their identifiers have in BiGG, VMH, KEGG or MetaCyc, so a group may be only a fragment of its pathway.

1. Adenosylmethionine decarboxylase (ADMDC), EC 4.1.1.50
   S-Adenosyl-L-methionine + H+ -> S-Adenosylmethioninamine + CO2  (cytosol)
   Genes: None or None

2. Spermidine synthase (SPMS), EC 2.5.1.16
   S-Adenosylmethioninamine + Putrescine -> 5'-Methylthioadenosine + H+ + Spermidine  (cytosol)
   Genes: None

3. 5  methylthioadenosine phosphorylase (MTAP), EC 2.4.2.28
   5'-Methylthioadenosine + Orthophosphate -> S-Methyl-5-thio-D-ribose 1-phosphate + Adenine  (cytosol)
   Genes: None

4. 5-methylthioribose-1-phosphate isomerase (MTRI), EC 5.3.1.23
   S-Methyl-5-thio-D-ribose 1-phosphate <-> S-Methyl-5-thio-D-ribulose 1-phosphate  (cytosol)
   Genes: None

5. 5-Methylthio-5-deoxy-D-ribulose 1-phosphate dehydratase (MDRPD), EC 4.2.1.109
   S-Methyl-5-thio-D-ribulose 1-phosphate -> 2,3-diketo-5-methylthio-1-phosphopentane + H2O  (cytosol)
   Genes: None

6. Carbamoyl-phosphate synthase (glutamine-hydrolysing) (CBPS), EC 6.3.5.5
   2 ATP + L-Glutamine + H2O + HCO3- -> 2 ADP + Carbamoyl phosphate + L-Glutamate + 2 H+ + Orthophosphate  (cytosol)
   Genes: None and None

7. Ornithine carbamoyltransferase (OCBT), EC 2.1.3.3
   Carbamoyl phosphate + L-Ornithine <-> L-Citrulline + H+ + Orthophosphate  (cytosol)
   Genes: None

8. Argininosuccinate synthase (ARGSS), EC 6.3.4.5
   L-Aspartate + ATP + L-Citrulline -> AMP + N-(L-Arginino)succinate + H+ + Diphosphate  (cytosol)
   Genes: None

9. Argininosuccinate lyase (ARGSL), EC 4.3.2.1
   N-(L-Arginino)succinate -> L-Arginine + Fumarate  (cytosol)
   Genes: None

10. Arginine decarboxylase (ARGDC), EC 4.1.1.19
   L-Arginine + H+ -> Agmatine + CO2  (cytosol)
   Genes: None

11. L erythro 4 Hydroxyglutamate2 oxoglutarate aminotransferase (EHGLAT), EC 2.6.1.23
   2-Oxoglutarate + L-erythro-4-Hydroxyglutamate <-> D-4-Hydroxy-2-oxoglutarate + L-Glutamate  (cytosol)
   Genes: None

12. Acetylornithine transaminase (ACOTA), EC 2.6.1.11
   N-Acetylornithine + 2-Oxoglutarate <-> N-Acetyl-L-glutamate 5-semialdehyde + L-Glutamate  (cytosol)
   Genes: None

13. N-acetyl-g-glutamyl-phosphate reductase (AGPR), EC 1.2.1.38
   N-Acetyl-L-glutamate 5-semialdehyde + NADP+ + Orthophosphate <-> N-Acetyl-L-glutamate 5-phosphate + H+ + NADPH  (cytosol)
   Genes: None

14. Glutamate 5-kinase (GLU5K), EC 2.7.2.11
   ATP + L-Glutamate -> ADP + L-Glutamyl 5-phosphate  (cytosol)
   Genes: None

15. Glutamate-5-semialdehyde dehydrogenase (G5SD), EC 1.2.1.41
   L-Glutamyl 5-phosphate + H+ + NADPH -> L-Glutamate 5-semialdehyde + NADP+ + Orthophosphate  (cytosol)
   Genes: None or None

16. L-glutamate 5-semialdehyde dehydratase (spontaneous) (G5SADs)
   L-Glutamate 5-semialdehyde <-> (S)-1-Pyrroline-5-carboxylate + H2O + H+  (cytosol)

17. Pyrroline-5-carboxylate reductase (P5CR), EC 1.5.1.2
   (S)-1-Pyrroline-5-carboxylate + 2 H+ + NADPH -> NADP+ + L-Proline  (cytosol)
   Genes: None

18. N-acetylglutamate synthase (ACGS), EC 2.3.1.1
   Acetyl-CoA + L-Glutamate -> N-Acetyl-L-glutamate + CoA + H+  (cytosol)
   Genes: None

19. Acetylglutamate kinase (ACGK), EC 2.7.2.8
   N-Acetyl-L-glutamate + ATP -> N-Acetyl-L-glutamate 5-phosphate + ADP  (cytosol)
   Genes: None

20. 4-Methylthio-2-oxobutanoate transaminase (UNK3), EC 2.6.1.5, 2.6.1.57
   4-Methylthio-2-oxobutanoic acid + L-Glutamate -> 2-Oxoglutarate + L-Methionine  (cytosol)
   Genes: None

21. Acetylornithine deacetylase (ACODA), EC 3.5.1.14, 3.5.1.16
   N-Acetylornithine + H2O <-> Acetate + L-Ornithine  (cytosol)
   Genes: None or None

22. Ornithine Decarboxylase (ORNDC), EC 4.1.1.17
   H+ + L-Ornithine -> CO2 + Putrescine  (cytosol)
   Genes: None

23. L-hydroxyproline reductase NADP (HPROb), EC 1.5.1.12, 1.5.1.2
   L-1-Pyrroline-3-hydroxy-5-carboxylate + 2 H+ + NADPH -> trans-4-Hydroxy-L-proline + NADP+  (cytosol)
   Genes: None